A KEGG organism pathway
Organism: Campylobacter hyointestinalis (Prokaryotes > Bacteria > Campylobacterota > Campylobacter) (part 4 of 5)
Projected from a reference pathway through KEGG orthologs, so not all of it need apply to this organism.

Reaction sequence 56
4) D-erythro-3-Methylmalate <=> 2-Oxobutanoate. 2-Oxobutanoate + CO2 + NADH + H+ <=> D-erythro-3-Methylmalate + NAD+ (R00994, EC 1.1.1.85). Catalysed by 3-isopropylmalate dehydrogenase: leuB.

Reaction sequence 57 (genes listed for only part of it)
1) 5-(2-Hydroxyethyl)-4-methylthiazole <=> 4-Methyl-5-(2-phosphooxyethyl)thiazole. Reaction R04448. No gene is listed for this step.
2) New starting compound: 4-Amino-5-hydroxymethyl-2-methylpyrimidine <=> 4-Amino-2-methyl-5-(phosphooxymethyl)pyrimidine. ATP + 4-Amino-5-hydroxymethyl-2-methylpyrimidine <=> ADP + 4-Amino-2-methyl-5-(phosphooxymethyl)pyrimidine (R03471, EC 2.7.1.49). Catalysed by hydroxymethylpyrimidine/phosphomethylpyrimidine kinase: thiD.
3) 4-Amino-2-methyl-5-(phosphooxymethyl)pyrimidine <=> 4-Amino-5-hydroxymethyl-2-methylpyrimidine diphosphate. Reaction R04509 (thiD), as in step 7 of reaction sequence 44.
4) 4-Amino-5-hydroxymethyl-2-methylpyrimidine diphosphate + 4-Methyl-5-(2-phosphooxyethyl)thiazole <=> Thiamin monophosphate. 4-Amino-5-hydroxymethyl-2-methylpyrimidine diphosphate + 4-Methyl-5-(2-phosphooxyethyl)thiazole <=> Diphosphate + Thiamin monophosphate (R03223, EC 2.5.1.3). Catalysed by thiamine-phosphate pyrophosphorylase: CHH_0702, thiE.

Reaction sequence 58 (genes listed for only part of it)
1) Dimethylallyl diphosphate + Isopentenyl diphosphate <=> Geranyl diphosphate. Dimethylallyl diphosphate + Isopentenyl diphosphate <=> Diphosphate + Geranyl diphosphate (R01658, EC 2.5.1.1). Catalysed by farnesyl diphosphate synthase: ispA (CHH_0116).
2) Geranyl diphosphate + Isopentenyl diphosphate <=> trans,trans-Farnesyl diphosphate. Geranyl diphosphate + Isopentenyl diphosphate <=> Diphosphate + trans,trans-Farnesyl diphosphate (R02003, EC 2.5.1.10). Catalysed by farnesyl diphosphate synthase: ispA.
3) trans,trans-Farnesyl diphosphate + Isopentenyl diphosphate <=> Geranylgeranyl diphosphate. Reaction R02061. No gene is listed for this step.

Reaction sequence 59 (genes listed for only part of it)
1) alpha-D-Glucose <=> alpha-D-Glucose 6-phosphate. Reaction R01786 or R02189. No gene is listed for this step.
2) alpha-D-Glucose 6-phosphate <=> D-Glucose 1-phosphate. D-Glucose 1-phosphate <=> alpha-D-Glucose 6-phosphate (R00959, EC 5.4.2.2). Catalysed by phosphomannomutase / phosphoglucomutase: CHH_0405.
3) D-Glucose 1-phosphate <=> UDP-glucose. UTP + D-Glucose 1-phosphate <=> Diphosphate + UDP-glucose (R00289, EC 2.7.7.9). Catalysed by UTP--glucose-1-phosphate uridylyltransferase: galU (CHH_0381).

Reaction sequence 60 (genes listed for only part of it)
1) GMP <=> Guanosine. GMP + H2O <=> Guanosine + Orthophosphate (R01227, EC 3.1.3.5). Catalysed by 5'/3'-nucleotidase: surE.
2) Guanosine <=> Guanine. Guanosine + Orthophosphate <=> Guanine + alpha-D-Ribose 1-phosphate (R02147, EC 2.4.2.1). Catalysed by purine-nucleoside/S-methyl-5'-thioadenosine phosphorylase / adenosine deaminase: CHH_0317.
3) Guanine <=> Xanthine. Reaction R01676. No gene is listed for this step.
4) Xanthine <=> Urate. Reaction R02103 or R02107. No gene is listed for this step.

Reaction sequence 61 (genes listed for only part of it)
1) Sedoheptulose 7-phosphate <=> D-glycero-alpha-D-manno-Heptose 7-phosphate (R09769, EC 5.3.1.28). Catalysed by D-sedoheptulose 7-phosphate isomerase: gmhA.
2) D-glycero-alpha-D-manno-Heptose 7-phosphate <=> D-glycero-alpha-D-manno-Heptose 1,7-bisphosphate. Reaction R09770. No gene is listed for this step.
3) D-glycero-alpha-D-manno-Heptose 1,7-bisphosphate <=> D-glycero-alpha-D-manno-Heptose 1-phosphate. D-glycero-alpha-D-manno-Heptose 1,7-bisphosphate + H2O <=> D-glycero-alpha-D-manno-Heptose 1-phosphate + Orthophosphate (R09771, EC 3.1.3.83). Catalysed by D-glycero-D-manno-heptose 1,7-bisphosphate phosphatase: gmhB.
4) D-glycero-alpha-D-manno-Heptose 1-phosphate <=> GDP-D-glycero-alpha-D-manno-heptose. Reaction R09772. No gene is listed for this step.

Reaction sequence 62 (genes listed for only part of it)
1) D-Glucose 1-phosphate <=> CDP-glucose. CTP + D-Glucose 1-phosphate <=> Diphosphate + CDP-glucose (R00956, EC 2.7.7.33). Catalysed by glucose-1-phosphate cytidylyltransferase: CHH_0049.
2) CDP-glucose <=> CDP-4-dehydro-6-deoxy-D-glucose. CDP-glucose <=> CDP-4-dehydro-6-deoxy-D-glucose + H2O (R02426, EC 4.2.1.45). Catalysed by CDP-glucose 4,6-dehydratase: CHH_0050.
3) CDP-4-dehydro-6-deoxy-D-glucose <=> CDP-4-dehydro-3,6-dideoxy-D-glucose. Reaction R03391 or R03392. No gene is listed for this step.
4) CDP-4-dehydro-3,6-dideoxy-D-glucose <=> CDP-abequose. Reaction R08711. No gene is listed for this step.

Reaction sequence 63 (genes listed for only part of it)
1) UDP-N-acetyl-alpha-D-glucosamine <=> UDP-N-acetyl-2-amino-2-deoxy-D-glucuronate. UDP-N-acetyl-alpha-D-glucosamine + 2 NAD+ + H2O <=> UDP-N-acetyl-2-amino-2-deoxy-D-glucuronate + 2 NADH + 2 H+ (R00421, EC 1.1.1.136). Catalysed by UDP-N-acetyl-D-glucosamine/UDP-N-acetyl-D-galactosamine dehydrogenase: CHH_0365.
2) UDP-N-acetyl-2-amino-2-deoxy-D-glucuronate <=> UDP-N-acetyl-D-galactosaminuronic acid. Reaction R08706. No gene is listed for this step.
3) From the substrate of step 1: UDP-N-acetyl-alpha-D-glucosamine <=> UDP-N-acetyl-D-galactosamine. Reaction R00418. No gene is listed for this step.
4) UDP-N-acetyl-D-galactosamine <=> UDP-N-acetyl-D-galactosaminuronic acid. UDP-N-acetyl-D-galactosamine + 2 NAD+ + H2O <=> UDP-N-acetyl-D-galactosaminuronic acid + 2 NADH + 2 H+ (R06894, EC 1.1.1.-). Catalysed by UDP-N-acetyl-D-glucosamine/UDP-N-acetyl-D-galactosamine dehydrogenase: CHH_0365.

Further reactions
  3-Oxopropanoate <=> 3-Hydroxypropanoate. 3-Hydroxypropanoate + NADP+ <=> 3-Oxopropanoate + NADPH + H+ (R09289, EC 1.1.1.-). Catalysed by 3-hydroxy acid dehydrogenase / malonic semialdehyde reductase: CHH_0916.
  2-Hydroxymuconate <=> gamma-Oxalocrotonate (R03966, EC 5.3.2.6). Catalysed by 4-oxalocrotonate tautomerase: CHH_0298, CHH_1513.
  2-Hydroxy-5-methyl-cis,cis-muconate <=> 2-Oxo-5-methyl-cis-muconate (R05389, EC 5.3.2.6). Catalysed by 4-oxalocrotonate tautomerase: CHH_0298, CHH_1513.
  2-Oxoglutarate <=> L-Glutamate. L-Glutamate + NADP+ + H2O <=> 2-Oxoglutarate + Ammonia + NADPH + H+ (R00248, EC 1.4.1.13, 1.4.1.4). Catalysed by glutamate dehydrogenase (NADP+): gdhA (CHH_1601); glutamate synthase (NADPH) large chain: gltB (CHH_1524); glutamate synthase (NADPH) small chain: gltD (CHH_1523).
  D-Erythrose 4-phosphate + Glycerone phosphate <=> Sedoheptulose 1,7-bisphosphate. Sedoheptulose 1,7-bisphosphate <=> Glycerone phosphate + D-Erythrose 4-phosphate (R01829, EC 4.1.2.13). Catalysed by fructose-bisphosphate aldolase, class II: fbaA.
  L-Methionine <=> S-Adenosyl-L-methionine. Orthophosphate + Diphosphate + S-Adenosyl-L-methionine <=> ATP + L-Methionine + H2O (R00177, EC 2.5.1.6). Catalysed by S-adenosylmethionine synthetase: metK (CHH_1076).
  5'-Methylthioadenosine <=> 5-Methylthio-D-ribose. 5'-Methylthioadenosine + H2O <=> Adenine + 5-Methylthio-D-ribose (R01401, EC 3.2.2.9). Catalysed by adenosylhomocysteine/aminodeoxyfutalosine nucleosidase: pfs.
  5'-Methylthioadenosine <=> S-Methyl-5-thio-D-ribose 1-phosphate. 5'-Methylthioadenosine + Orthophosphate <=> Adenine + S-Methyl-5-thio-D-ribose 1-phosphate (R01402, EC 2.4.2.28). Catalysed by purine-nucleoside/S-methyl-5'-thioadenosine phosphorylase / adenosine deaminase: CHH_0317.
  trans-Anhydromevalonate 5-phosphate <=> Isopentenyl phosphate. trans-Anhydromevalonate 5-phosphate <=> Isopentenyl phosphate + CO2 (R12895, EC 4.1.1.126). Catalysed by flavin prenyltransferase: ubiX (CHH_1651).
  5-Oxopentanoate <=> Glutarate. 5-Oxopentanoate + NAD+ + H2O <=> Glutarate + NADH + H+ (R02401, EC 1.2.1.20). Catalysed by succinate-semialdehyde dehydrogenase / glutarate-semialdehyde dehydrogenase: gabD (CHH_0795).
  alpha-D-Glucose 6-phosphate <=> beta-D-Glucose 6-phosphate (R02739, EC 5.3.1.9). Catalysed by glucose-6-phosphate isomerase: pgi.
  2-Phosphoglycolate <=> Glycolate. 2-Phosphoglycolate + H2O <=> Glycolate + Orthophosphate (R01334, EC 3.1.3.18). Catalysed by phosphoglycolate phosphatase: CHH_0920, CHH_1419.
  Glycolate + Oxygen <=> Glyoxylate + Hydrogen peroxide (R00475, EC 1.1.3.15). Catalysed by glycolate dehydrogenase FAD-linked subunit: CHH_0870; glycolate dehydrogenase iron-sulfur subunit: CHH_1614.
  D-Ribulose 1-phosphate <=> Glycerone phosphate. D-Ribulose 1-phosphate <=> Glycerone phosphate + Glycolaldehyde (R12696, EC 4.1.2.17). Catalysed by L-fuculose-phosphate aldolase: CHH_0496.
  Demethylmenaquinol <=> Menaquinol. Demethylmenaquinol + S-Adenosyl-L-methionine <=> Menaquinol + S-Adenosyl-L-homocysteine (R09736, EC 2.1.1.163). Catalysed by demethylmenaquinone methyltransferase / 2-methoxy-6-polyprenyl-1,4-benzoquinol methylase: ubiE (CHH_0250).
  4-Hydroxybenzoate + all-trans-Polyprenyl diphosphate <=> 4-Hydroxy-3-polyprenylbenzoate. all-trans-Polyprenyl diphosphate + 4-Hydroxybenzoate <=> 4-Hydroxy-3-polyprenylbenzoate + Diphosphate (R05000, EC 2.5.1.39). Catalysed by 4-hydroxybenzoate polyprenyltransferase: ubiA (CHH_0204).
  4-Hydroxy-3-polyprenylbenzoate <=> 2-Polyprenylphenol. 2-Polyprenylphenol + CO2 <=> 4-Hydroxy-3-polyprenylbenzoate (R04985, EC 4.1.1.98). Catalysed by 4-hydroxy-3-polyprenylbenzoate decarboxylase: menA (CHH_0523); flavin prenyltransferase: ubiX.
  2-Methoxy-6-all-trans-polyprenyl-1,4-benzoquinol <=> 5-Methoxy-2-methyl-3-(all-trans-polyprenyl)benzene-1,4-diol. S-Adenosyl-L-methionine + 2-Methoxy-6-all-trans-polyprenyl-1,4-benzoquinol <=> S-Adenosyl-L-homocysteine + 5-Methoxy-2-methyl-3-(all-trans-polyprenyl)benzene-1,4-diol (R09737, EC 2.1.1.201). Catalysed by demethylmenaquinone methyltransferase / 2-methoxy-6-polyprenyl-1,4-benzoquinol methylase: ubiE.
  Coproporphyrin III <=> Fe-coproporphyrin III. Fe-coproporphyrin III + 2 H+ <=> Coproporphyrin III + Fe2+ (R11329, EC 4.99.1.9). Catalysed by protoporphyrin/coproporphyrin ferrochelatase: hemH.
  (Z)-But-2-ene-1,2,3-tricarboxylate <=> (2S,3R)-3-Hydroxybutane-1,2,3-tricarboxylate. (2S,3R)-3-Hydroxybutane-1,2,3-tricarboxylate <=> (Z)-But-2-ene-1,2,3-tricarboxylate + H2O (R04425, EC 4.2.1.99). Catalysed by aconitate hydratase 2 / 2-methylisocitrate dehydratase: acnB.
  L-Leucine <=> 4-Methyl-2-oxopentanoate. L-Leucine + 2-Oxoglutarate <=> 4-Methyl-2-oxopentanoate + L-Glutamate (R01090, EC 2.6.1.42). Catalysed by branched-chain amino acid aminotransferase: ilvE.
  D-Mannose 6-phosphate <=> D-Mannose 1-phosphate (R01818, EC 5.4.2.8). Catalysed by phosphomannomutase / phosphoglucomutase: CHH_0405.
  Oxaloacetate <=> L-Aspartate. L-Aspartate + 2-Oxoglutarate <=> Oxaloacetate + L-Glutamate (R00355, EC 2.6.1.1). Catalysed by aspartate aminotransferase: aspB.
  Anthraniloyl-CoA <=> 2-Methylquinolin-4-ol. Anthraniloyl-CoA + 2 Malonyl-CoA <=> 2-Methylquinolin-4-ol + 3 CO2 + 3 CoA (R12049, EC 2.3.1.-). Catalysed by acyl carrier protein: CHH_1039, CHH_1040, acpP1 (CHH_1373).
  Indoleglycerol phosphate <=> Indole. Indoleglycerol phosphate <=> Indole + D-Glyceraldehyde 3-phosphate (R02340, EC 4.2.1.20). Catalysed by tryptophan synthase alpha chain: trpA; tryptophan synthase beta chain: trpB.
  Hydroxylamine <=> Nitrite. Hydroxylamine + H2O + 4 Ferricytochrome c <=> Nitrite + 4 Ferrocytochrome c + 5 H+ (R10164, EC 1.7.2.6). Catalysed by hydroxylamine dehydrogenase: CHH_0728.
  Phosphoenolpyruvate <=> 3-Phosphonopyruvate (R00661, EC 5.4.2.9). Catalysed by phosphoenolpyruvate phosphomutase / 2-hydroxyethylphosphonate cytidylyltransferase: CHH_1593.
  3-Phosphonopyruvate <=> Phosphonoacetaldehyde. 3-Phosphonopyruvate <=> Phosphonoacetaldehyde + CO2 (R04053, EC 4.1.1.82). Catalysed by phosphonopyruvate decarboxylase: CHH_1592.
  2-Hydroxyethylphosphonate <=> Cytidine 5'-{[hydroxy(2-hydroxyethyl)phosphonoyl]phosphate}. 2-Hydroxyethylphosphonate + CTP <=> Cytidine 5'-{[hydroxy(2-hydroxyethyl)phosphonoyl]phosphate} + Diphosphate (R12498, EC 2.7.7.104). Catalysed by phosphoenolpyruvate phosphomutase / 2-hydroxyethylphosphonate cytidylyltransferase: CHH_1593.
  L-Histidine <=> Urocanate. L-Histidine <=> Urocanate + Ammonia (R01168, EC 4.3.1.3). Catalysed by histidine ammonia-lyase: CHH_0139.
  L-Threonine <=> 2-Oxobutanoate. L-Threonine <=> 2-Oxobutanoate + Ammonia (R00996, EC 4.3.1.19). Catalysed by threonine dehydratase: ilvA (CHH_1052).
  S-Adenosyl-L-homocysteine <=> S-Ribosyl-L-homocysteine. S-Adenosyl-L-homocysteine + H2O <=> S-Ribosyl-L-homocysteine + Adenine (R00194, EC 3.2.2.9). Catalysed by adenosylhomocysteine/aminodeoxyfutalosine nucleosidase: pfs.
  S-Ribosyl-L-homocysteine <=> L-Homocysteine. S-Ribosyl-L-homocysteine <=> (S)-4,5-Dihydroxypentane-2,3-dione + L-Homocysteine (R01291, EC 4.4.1.21). Catalysed by S-ribosylhomocysteine lyase: luxS (CHH_0445).
  7,8-Dihydroneopterin 3'-triphosphate <=> 6-Pyruvoyltetrahydropterin. 7,8-Dihydroneopterin 3'-triphosphate <=> 6-Pyruvoyltetrahydropterin + Triphosphate (R04286, EC 4.2.3.12). Catalysed by 6-pyruvoyltetrahydropterin/6-carboxytetrahydropterin synthase: queD.
  6-Amino-6-deoxyfutalosine <=> Futalosine. 6-Amino-6-deoxyfutalosine + H2O <=> Futalosine + Ammonia (R10695, EC 3.5.4.40). Catalysed by aminodeoxyfutalosine deaminase: CHH_1542.
  Ammonia <=> L-Glutamine. ATP + L-Glutamate + Ammonia <=> ADP + Orthophosphate + L-Glutamine (R00253, EC 6.3.1.2). Catalysed by glutamine synthetase: glnA (CHH_1129).
  (2R)-3-Sulfolactate <=> 3-Sulfopyruvate. (2R)-3-Sulfolactate + NAD+ <=> 3-Sulfopyruvate + NADH + H+ (R07136, EC 1.1.1.37). Catalysed by malate dehydrogenase: mdh.
  1-Dephospho-KDO2-lipid A <=> 1-PEtN-KDO2-lipid A. Phosphatidylethanolamine + 1-Dephospho-KDO2-lipid A <=> Diacylglycerol + 1-PEtN-KDO2-lipid A (R12202, EC 2.7.8.43). Catalysed by lipid A ethanolaminephosphotransferase: eptC (CHH_1704).
  L-Serine <=> Pyruvate. L-Serine <=> Pyruvate + Ammonia (R00220, EC 4.3.1.19). Catalysed by threonine dehydratase: ilvA.
  8-Amino-7-(carboxyamino)nonanoate <=> Dethiobiotin. 8-Amino-7-(carboxyamino)nonanoate + ATP <=> Dethiobiotin + ADP + Orthophosphate (R12934, EC 6.3.3.3). Catalysed by dethiobiotin synthetase: bioD.
  L-Arginine <=> Agmatine. L-Arginine <=> Agmatine + CO2 (R00566, EC 4.1.1.19). Catalysed by arginine decarboxylase: speA (CHH_0957).
  (S)-Malate <=> Pyruvate + CO2. (S)-Malate + NADP+ <=> Pyruvate + CO2 + NADPH + H+ (R00216, EC 1.1.1.40). Catalysed by malate dehydrogenase (oxaloacetate-decarboxylating)(NADP+): mez (CHH_1605).
  Sulfate <=> Adenylyl sulfate. ATP + Sulfate <=> Diphosphate + Adenylyl sulfate (R00529, EC 2.7.7.4). Catalysed by sulfate adenylyltransferase: sat (CHH_1404).
  Sulfite <=> Hydrogen sulfide. Hydrogen sulfide + 3 NADP+ + 3 H2O <=> Sulfite + 3 NADPH + 3 H+ (R00858, EC 1.8.1.2). Catalysed by sulfite reductase (NADPH) flavoprotein alpha-component: CHH_1656.
  UDP-alpha-D-galactose <=> UDP-glucose. UDP-glucose <=> UDP-alpha-D-galactose (R00291, EC 5.1.3.2). Catalysed by UDP-glucose 4-epimerase: CHH_0040, CHH_0045, CHH_0052, gne (CHH_0371).
  1-Acyl-sn-glycerol 3-phosphate <=> Phosphatidate. Phosphatidate + CoA <=> 1-Acyl-sn-glycerol 3-phosphate + Acyl-CoA (R02241, EC 2.3.1.51). Catalysed by 1-acyl-sn-glycerol-3-phosphate acyltransferase: plsC (CHH_1020).
  (S)-1-Pyrroline-5-carboxylate <=> L-Proline. L-Proline + NAD+ <=> (S)-1-Pyrroline-5-carboxylate + NADH + H+ (R01248, EC 1.5.1.2). Catalysed by pyrroline-5-carboxylate reductase: proC.
  Prephenate <=> Phenylpyruvate. Prephenate <=> Phenylpyruvate + H2O + CO2 (R01373, EC 4.2.1.51). Catalysed by chorismate mutase / prephenate dehydratase: pheA.
  Phenylpyruvate <=> L-Phenylalanine. L-Phenylalanine + 2-Oxoglutarate <=> Phenylpyruvate + L-Glutamate (R00694, EC 2.6.1.1, 2.6.1.9). Catalysed by aspartate aminotransferase: aspB; histidinol-phosphate aminotransferase: hisC.
  Succinate semialdehyde <=> Succinate. Succinate semialdehyde + NAD+ + H2O <=> Succinate + NADH + H+ (R00713, EC 1.2.1.16). Catalysed by succinate-semialdehyde dehydrogenase / glutarate-semialdehyde dehydrogenase: gabD.
  Succinate semialdehyde <=> Succinate. Succinate semialdehyde + NADP+ + H2O <=> Succinate + NADPH + H+ (R00714, EC 1.2.1.16, 1.2.1.79). Catalysed by succinate-semialdehyde dehydrogenase / glutarate-semialdehyde dehydrogenase: gabD.
  L-Arogenate <=> L-Phenylalanine. L-Arogenate <=> L-Phenylalanine + H2O + CO2 (R00691, EC 4.2.1.51). Catalysed by chorismate mutase / prephenate dehydratase: pheA.
  Nitrite <=> Ammonia. Ammonia + 2 H2O + 6 Ferricytochrome c <=> Nitrite + 6 Ferrocytochrome c + 6 H+ (R05712, EC 1.7.2.2). Catalysed by cytochrome c nitrite reductase small subunit: nrfH (CHH_1252).
  D-Glucose 1-phosphate <=> D-Glucose 6-phosphate (R08639, EC 5.4.2.2). Catalysed by phosphomannomutase / phosphoglucomutase: CHH_0405.
  Hexadecanoic acid <=> Palmitoyl-CoA. ATP + Hexadecanoic acid + CoA <=> AMP + Palmitoyl-CoA + Diphosphate (R01280, EC 6.2.1.3). Catalysed by long-chain-fatty-acid---CoA ligase: CHH_1644.
  Ubiquinone + NADH + H+ => Ubiquinol + NAD+. Ubiquinone + NADH + H+ + 4 H+ <=> Ubiquinol + NAD+ + 4 H+ (R11945, EC 7.1.1.2). Catalysed by NADH-quinone oxidoreductase subunit A: nuoA (CHH_0458); NADH-quinone oxidoreductase subunit B: nuoB (CHH_0457); NADH-quinone oxidoreductase subunit E: nuoE (CHH_0455); NADH-quinone oxidoreductase subunit F: nuoF (CHH_0454), CHH_1634; NADH-quinone oxidoreductase subunit G: nuoG (CHH_0453); NADH-quinone oxidoreductase subunit H: nuoH (CHH_0452); NADH-quinone oxidoreductase subunit I: nuoI (CHH_0451); NADH-quinone oxidoreductase subunit J: nuoJ (CHH_0450); NADH-quinone oxidoreductase subunit K: nuoK (CHH_0449); NADH-quinone oxidoreductase subunit L: nuoL (CHH_0448); NADH-quinone oxidoreductase subunit M: nuoM (CHH_0447); NADH-quinone oxidoreductase subunit N: nuoN (CHH_0446); NADH-quinone oxidoreductase subunit C/D: nuoCD (CHH_0456).
  D-Ribose 5-phosphate <=> 5-Phospho-alpha-D-ribose 1-diphosphate. ATP + D-Ribose 5-phosphate <=> AMP + 5-Phospho-alpha-D-ribose 1-diphosphate (R01049, EC 2.7.6.1). Catalysed by ribose-phosphate pyrophosphokinase: prs (CHH_1515).
  Malonyl-[acyl-carrier protein] + Hexadecanoyl-[acp] <=> 3-Oxostearoyl-[acp]. Hexadecanoyl-[acp] + Malonyl-[acyl-carrier protein] <=> 3-Oxostearoyl-[acp] + Acyl-carrier protein + CO2 (R07762, EC 2.3.1.179). Catalysed by 3-oxoacyl-[acyl-carrier-protein] synthase II: fabF.
  3-Oxostearoyl-[acp] <=> (3R)-3-Hydroxyoctadecanoyl-[acyl-carrier protein]. 3-Oxostearoyl-[acp] + NADPH + H+ <=> (3R)-3-Hydroxyoctadecanoyl-[acyl-carrier protein] + NADP+ (R07763, EC 1.1.1.100). Catalysed by 3-oxoacyl-[acyl-carrier protein] reductase: fabG.
  (3R)-3-Hydroxyoctadecanoyl-[acyl-carrier protein] <=> (2E)-Octadecenoyl-[acp]. (3R)-3-Hydroxyoctadecanoyl-[acyl-carrier protein] <=> (2E)-Octadecenoyl-[acp] + H2O (R07764, EC 2.3.1.-, 4.2.1.-). Catalysed by 3-hydroxyacyl-[acyl-carrier-protein] dehydratase: fabZ.
  (2E)-Octadecenoyl-[acp] <=> Octadecanoyl-[acyl-carrier protein]. (2E)-Octadecenoyl-[acp] + NADH + H+ <=> Octadecanoyl-[acyl-carrier protein] + NAD+ (R07765, EC 1.3.1.9). Catalysed by enoyl-[acyl-carrier protein] reductase I: fabI.
  CoA <=> Acyl-carrier protein. CoA + Apo-[acyl-carrier protein] <=> Adenosine 3',5'-bisphosphate + Acyl-carrier protein (R01625, EC 2.7.8.7). Catalysed by holo-[acyl-carrier protein] synthase: acpS (CHH_0790).
  Propanoyl-CoA <=> Propanoyl phosphate. Propanoyl-CoA + Orthophosphate <=> Propanoyl phosphate + CoA (R00921, EC 2.3.1.8). Catalysed by phosphate acetyltransferase: pta.
  Fumarate <=> L-Aspartate. L-Aspartate <=> Fumarate + Ammonia (R00490, EC 4.3.1.1). Catalysed by aspartate ammonia-lyase: aspA (CHH_1636).
  L-Glutamate <=> L-Glutamine. L-Glutamine + H2O <=> L-Glutamate + Ammonia (R00256, EC 3.5.1.2, 6.3.5.5). Catalysed by carbamoyl-phosphate synthase large subunit: carB; carbamoyl-phosphate synthase small subunit: carA; phosphoribosylformylglycinamidine synthase subunit PurQ / glutaminase: purQ.
  L-Glutamate <=> D-Glutamate (R00260, EC 5.1.1.3). Catalysed by glutamate racemase: murI (CHH_0522).
  2-Oxoglutarate <=> L-Glutamate. 2 L-Glutamate + NADP+ <=> L-Glutamine + 2-Oxoglutarate + NADPH + H+ (R00114, EC 1.4.1.13). Catalysed by glutamate synthase (NADPH) large chain: gltB; glutamate synthase (NADPH) small chain: gltD.
  2-Hydroxy-3-oxopropanoate <=> 2-Dehydro-3-deoxy-D-glucarate. 2-Hydroxy-3-oxopropanoate + Pyruvate <=> 2-Dehydro-3-deoxy-D-glucarate (R03277, EC 4.1.2.20). Catalysed by 2-dehydro-3-deoxyglucarate aldolase: CHH_0036.
  (4R)-4-Hydroxy-2-oxoglutarate <=> L-erythro-4-Hydroxyglutamate. L-erythro-4-Hydroxyglutamate + 2-Oxoglutarate <=> (4R)-4-Hydroxy-2-oxoglutarate + L-Glutamate (R05052, EC 2.6.1.1). Catalysed by aspartate aminotransferase: aspB.
  (4R)-4-Hydroxy-2-oxoglutarate <=> L-erythro-4-Hydroxyglutamate. D-Aspartate + (4R)-4-Hydroxy-2-oxoglutarate <=> Oxaloacetate + L-erythro-4-Hydroxyglutamate (R05053, EC 2.6.1.21). Catalysed by D-alanine transaminase: CHH_0491.
  Glyoxylate <=> Glycolate. Glycolate + Acceptor <=> Glyoxylate + Reduced acceptor (R00476, EC 1.1.99.14). Catalysed by glycolate dehydrogenase FAD-linked subunit: CHH_0870; glycolate dehydrogenase iron-sulfur subunit: CHH_1614.
  Ammonia <=> Hydroxylamine. Ammonia + NAD+ + H2O <=> Hydroxylamine + NADH + H+ (R00143, EC 1.7.99.1). Catalysed by hydroxylamine reductase: CHH_0794.
  alpha-Aminopropiononitrile <=> Alanine. alpha-Aminopropiononitrile + 2 H2O <=> Alanine + Ammonia (R03542, EC 3.5.5.1). Catalysed by nitrilase: CHH_0548.
  gamma-Amino-gamma-cyanobutanoate <=> Glutamate. gamma-Amino-gamma-cyanobutanoate + 2 H2O <=> Glutamate + Ammonia (R01887, EC 3.5.5.1). Catalysed by nitrilase: CHH_0548.
  L-Cysteate <=> 3-Sulfopyruvate. L-Cysteate + 2-Oxoglutarate <=> 3-Sulfopyruvate + L-Glutamate (R02433, EC 2.6.1.1). Catalysed by aspartate aminotransferase: aspB.
  Pyruvate <=> D-Alanine. D-Alanine + 2-Oxoglutarate <=> Pyruvate + D-Glutamate (R01148, EC 2.6.1.21). Catalysed by D-alanine transaminase: CHH_0491.
  D-Alanine <=> D-Alanyl-D-alanine. ATP + 2 D-Alanine <=> ADP + Orthophosphate + D-Alanyl-D-alanine (R01150, EC 6.3.2.4). Catalysed by D-alanine-D-alanine ligase: ddlA (CHH_0742).
  Pyruvate <=> D-Alanine. D-Amino acid + Pyruvate <=> 2-Oxo acid + D-Alanine (R01344, EC 2.6.1.21). Catalysed by D-alanine transaminase: CHH_0491.
  3-Sulfinylpyruvate <=> 3-Sulfino-L-alanine. 3-Sulfino-L-alanine + 2-Oxoglutarate <=> 3-Sulfinylpyruvate + L-Glutamate (R02619, EC 2.6.1.1). Catalysed by aspartate aminotransferase: aspB.
  L-Cysteine + [Enzyme]-cysteine <=> [Enzyme]-S-sulfanylcysteine. [Enzyme]-cysteine + L-Cysteine <=> [Enzyme]-S-sulfanylcysteine + L-Alanine (R07460, EC 2.8.1.7). Catalysed by cysteine desulfurase: iscS (CHH_1684).
  Mercaptopyruvate <=> L-Cysteine. L-Cysteine + 2-Oxoglutarate <=> Mercaptopyruvate + Glutamate (R00896, EC 2.6.1.1). Catalysed by aspartate aminotransferase: aspB.
  Methylglyoxal <=> Hydroxyacetone. Methylglyoxal + NADPH + H+ <=> Hydroxyacetone + NADP+ (R02528, EC 1.1.1.-). Catalysed by NADP-dependent alcohol dehydrogenase: CHH_0209.
  Phosphoenolpyruvate <=> Pyruvate. Nucleoside triphosphate + Pyruvate <=> NDP + Phosphoenolpyruvate (R02320, EC 2.7.1.40). Catalysed by pyruvate kinase: pykF.
  D-Glutamate <=> D-Glutamine. D-Glutamine + H2O <=> D-Glutamate + Ammonia (R01579, EC 3.5.1.2). Catalysed by phosphoribosylformylglycinamidine synthase subunit PurQ / glutaminase: purQ.
  (9Z,12Z,15Z)-Octadecatrienoic acid <=> Phosphatidylcholine. Phosphatidylcholine + H2O <=> 1-Acyl-sn-glycero-3-phosphocholine + (9Z,12Z,15Z)-Octadecatrienoic acid (R07859, EC 3.1.1.4). Catalysed by phospholipase A1/A2: pldA (CHH_0185).
  (9Z,12Z,15Z)-Octadecatrienoic acid <=> Phosphatidylcholine. Phosphatidylcholine + H2O <=> 2-Acyl-sn-glycero-3-phosphocholine + (9Z,12Z,15Z)-Octadecatrienoic acid (R07860, EC 3.1.1.32). Catalysed by phospholipase A1/A2: pldA.
  D-Phenylalanine <=> Phenylpyruvate. D-Phenylalanine + 2-Oxoglutarate <=> Phenylpyruvate + D-Glutamate (R01582, EC 2.6.1.21). Catalysed by D-alanine transaminase: CHH_0491.
  GTP <=> Guanosine 3'-diphosphate 5'-triphosphate. ATP + GTP <=> AMP + Guanosine 3'-diphosphate 5'-triphosphate (R00429, EC 2.7.6.5). Catalysed by GTP diphosphokinase / guanosine-3',5'-bis(diphosphate) 3'-diphosphatase: spoT (CHH_0559).
  Guanosine 3'-diphosphate 5'-triphosphate <=> Guanosine 3',5'-bis(diphosphate). Guanosine 3'-diphosphate 5'-triphosphate + H2O <=> Guanosine 3',5'-bis(diphosphate) + Orthophosphate (R03409, EC 3.6.1.11, 3.6.1.40). Catalysed by exopolyphosphatase / guanosine-5'-triphosphate,3'-diphosphate pyrophosphatase: gppA (CHH_0227), CHH_0888.
  Guanosine 3',5'-bis(diphosphate) <=> GDP. Guanosine 3',5'-bis(diphosphate) + H2O <=> GDP + Diphosphate (R00336, EC 3.1.7.2). Catalysed by GTP diphosphokinase / guanosine-3',5'-bis(diphosphate) 3'-diphosphatase: spoT.
  GDP <=> GTP. GTP + Pyruvate <=> GDP + Phosphoenolpyruvate (R00430, EC 2.7.1.40). Catalysed by pyruvate kinase: pykF.
  3',5'-Cyclic GMP <=> GMP. 3',5'-Cyclic GMP + H2O <=> GMP (R01234, EC 3.1.4.17). Catalysed by 3',5'-cyclic-nucleotide phosphodiesterase: CHH_0658.
  Guanine <=> GMP. GMP + Diphosphate <=> Guanine + 5-Phospho-alpha-D-ribose 1-diphosphate (R01229, EC 2.4.2.22). Catalysed by xanthine phosphoribosyltransferase: CHH_0509.
  Xanthine <=> Xanthosine 5'-phosphate. Xanthosine 5'-phosphate + Diphosphate <=> Xanthine + 5-Phospho-alpha-D-ribose 1-diphosphate (R02142, EC 2.4.2.22). Catalysed by xanthine phosphoribosyltransferase: CHH_0509.
  Xanthosine 5'-phosphate <=> Xanthosine. Xanthosine 5'-phosphate + H2O <=> Xanthosine + Orthophosphate (R02719, EC 3.1.3.5). Catalysed by 5'/3'-nucleotidase: surE.
  dGTP <=> dGMP. dGTP + H2O <=> dGMP + Diphosphate (R01855, EC 3.6.1.-). Catalysed by XTP/dITP diphosphohydrolase: CHH_0267.
  Deoxyguanosine <=> dGMP. dGMP + H2O <=> Deoxyguanosine + Orthophosphate (R01968, EC 3.1.3.5). Catalysed by 5'/3'-nucleotidase: surE.
  GTP <=> dGTP. GTP + Formate <=> dGTP + CO2 + H2O (R11633, EC 1.1.98.6). Catalysed by ribonucleoside-triphosphate reductase (formate): nrdD2 (CHH_0064).
  Tetrahydrofolate <=> 10-Formyltetrahydrofolate. 10-Formyltetrahydrofolate + H2O <=> Formate + Tetrahydrofolate (R00944, EC 3.5.1.10). Catalysed by formyltetrahydrofolate deformylase: purU (CHH_0764).
  Folinic acid <=> 5,10-Methenyltetrahydrofolate. ATP + Folinic acid + H+ <=> ADP + Orthophosphate + 5,10-Methenyltetrahydrofolate (R02301, EC 6.3.3.2). Catalysed by 5-formyltetrahydrofolate cyclo-ligase: CHH_1205.
  Tetrahydrofolate <=> 10-Formyltetrahydrofolate. L-Methionyl-tRNA + 10-Formyltetrahydrofolate <=> Tetrahydrofolate + N-Formylmethionyl-tRNA (R03940, EC 2.1.2.9). Catalysed by methionyl-tRNA formyltransferase: fmt (CHH_1572).
  Tetrahydrofolate <=> 5,10-Methenyltetrahydrofolate. 5'-Phosphoribosylglycinamide + 5,10-Methenyltetrahydrofolate + H2O <=> 5'-Phosphoribosyl-N-formylglycinamide + Tetrahydrofolate (R04326, EC 2.1.2.2). Catalysed by phosphoribosylglycinamide formyltransferase 1: purN.
  L-Methionine <=> Methanethiol. O-Acetyl-L-homoserine + Methanethiol <=> L-Methionine + Acetate (R00651, EC 2.5.1.49). Catalysed by O-acetylhomoserine (thiol)-lyase: metY (CHH_0793).
  Hydrogen sulfide <=> Thiosulfate. Thiosulfate + Menaquinol <=> Sulfite + Hydrogen sulfide + Menaquinone (R10149, EC 1.8.5.5). Catalysed by thiosulfate reductase / polysulfide reductase chain A: CHH_0519.
  Adenylyl sulfate <=> P1,P4-Bis(5'-adenosyl)tetraphosphate. Adenylyl sulfate + ATP <=> Sulfate + P1,P4-Bis(5'-adenosyl)tetraphosphate (R01618, EC 2.7.7.53). Catalysed by ATP adenylyltransferase: CHH_0845.
  Adenosine <=> Adenine. Adenosine + Orthophosphate <=> Adenine + alpha-D-Ribose 1-phosphate (R01561, EC 2.4.2.1). Catalysed by purine-nucleoside/S-methyl-5'-thioadenosine phosphorylase / adenosine deaminase: CHH_0317.
  AMP <=> Adenine. AMP + Diphosphate <=> Adenine + 5-Phospho-alpha-D-ribose 1-diphosphate (R00190, EC 2.4.2.7). Catalysed by adenine phosphoribosyltransferase: apt (CHH_0595).
  P1,P4-Bis(5'-adenosyl)tetraphosphate <=> ADP. ADP + ATP <=> Orthophosphate + P1,P4-Bis(5'-adenosyl)tetraphosphate (R00126, EC 2.7.7.53). Catalysed by ATP adenylyltransferase: CHH_0845.
  3',5'-Cyclic AMP <=> AMP. 3',5'-Cyclic AMP + H2O <=> AMP (R00191, EC 3.1.4.17). Catalysed by 3',5'-cyclic-nucleotide phosphodiesterase: CHH_0658.
  dATP <=> dADP. dATP + Pyruvate <=> dADP + Phosphoenolpyruvate (R01138, EC 2.7.1.40). Catalysed by pyruvate kinase: pykF.
  dADP <=> dAMP. ATP + dAMP <=> ADP + dADP (R01547, EC 2.7.4.3). Catalysed by adenylate kinase: adk.
  dAMP <=> Deoxyadenosine. dAMP + H2O <=> Deoxyadenosine + Orthophosphate (R02088, EC 3.1.3.5). Catalysed by 5'/3'-nucleotidase: surE.
  ATP <=> dATP. ATP + Formate <=> dATP + CO2 + H2O (R11634, EC 1.1.98.6). Catalysed by ribonucleoside-triphosphate reductase (formate): nrdD2.

The pathway described above: Metabolic pathways - Campylobacter hyointestinalis
KEGG pathway chyo01100
